A KEGG organism pathway
Organism: Betta splendens (Siamese fighting fish) (Eukaryotes > Animals > Fishes > other Teleostei) (part 13 of 14)
Genes are placed on KEGG's reference pathway by orthology. The organism may not use every step.

Further reactions:
  Procollagen 5-hydroxy-L-lysine <=> 5-(D-Galactosyloxy)-L-lysine-procollagen. UDP-alpha-D-galactose + Procollagen 5-hydroxy-L-lysine <=> UDP + 5-(D-Galactosyloxy)-L-lysine-procollagen (R03380, EC 2.4.1.50). Catalysed by collagen beta-1,O-galactosyltransferase: colgalt1b (114851484), colgalt2b (114853001), colgalt1a (114860980), cercam (114866793); lysyl hydroxylase/galactosyltransferase/glucosyltransferase: plod3.
  L-Hydroxylysine <=> 5-Phosphooxy-L-lysine. GTP + L-Hydroxylysine <=> GDP + 5-Phosphooxy-L-lysine (R03378, EC 2.7.1.81). Catalysed by hydroxylysine kinase: hykk.2 (114854536).
  5-Phosphooxy-L-lysine <=> L-2-Aminoadipate 6-semialdehyde. 5-Phosphooxy-L-lysine + H2O <=> L-2-Aminoadipate 6-semialdehyde + Ammonia + Orthophosphate (R10270, EC 4.2.3.134). Catalysed by 5-phosphonooxy-L-lysine phospho-lyase: phykpl (114864017).
  1-(1-Alkenyl)-sn-glycero-3-phosphoethanolamine <=> sn-Glycero-3-phosphoethanolamine. 1-(1-Alkenyl)-sn-glycero-3-phosphoethanolamine + H2O <=> Aldehyde + sn-Glycero-3-phosphoethanolamine (R03415, EC 3.3.2.2). Catalysed by alkenylglycerophosphocholine hydrolase: tmem86a (114857639), tmem86b (114860841).
  N6,N6,N6-Trimethyl-L-lysine <=> (3S)-3-Hydroxy-N6,N6,N6-trimethyl-L-lysine. N6,N6,N6-Trimethyl-L-lysine + 2-Oxoglutarate + Oxygen <=> (3S)-3-Hydroxy-N6,N6,N6-trimethyl-L-lysine + Succinate + CO2 (R03451, EC 1.14.11.8). Catalysed by trimethyllysine dioxygenase: tmlhe (114869040).
  1D-myo-Inositol 3,4,5,6-tetrakisphosphate <=> 1D-myo-Inositol 1,3,4,5,6-pentakisphosphate. ATP + 1D-myo-Inositol 3,4,5,6-tetrakisphosphate <=> ADP + 1D-myo-Inositol 1,3,4,5,6-pentakisphosphate (R03479, EC 2.7.1.134). Catalysed by inositol-1,3,4-trisphosphate 5/6-kinase / inositol-tetrakisphosphate 1-kinase: itpk1b.
  Phylloquinone <=> Vitamin K1 epoxide. Phylloquinone + Oxidized dithiothreitol + H2O <=> Vitamin K1 epoxide + Dithiothreitol (R03511, EC 1.17.4.4). Catalysed by vitamin-K-epoxide reductase (warfarin-sensitive): vkorc1 (114845530), vkorc1l1 (114869075).
  Vitamin K1 epoxide <=> Phylloquinol. Gla protein + Vitamin K1 epoxide + H2O <=> Gla protein precursor + Phylloquinol + CO2 + Oxygen (R05144, EC 4.1.1.90). Catalysed by vitamin K-dependent gamma-carboxylase: ggcx (114866779).
  2-Hydroxyglutarate <=> 2-Oxoglutarate. 2-Hydroxyglutarate + FAD <=> 2-Oxoglutarate + FADH2 (R03534, EC 1.1.99.2). Catalysed by 2-hydroxyglutarate dehydrogenase: l2hgdh (114848667).
  Carbamate <=> Carbamoyl phosphate. ATP + Carbamate <=> ADP + Carbamoyl phosphate (R01395, EC 6.3.5.5). Catalysed by carbamoyl-phosphate synthase / aspartate carbamoyltransferase / dihydroorotase: cad.
  L-Selenocysteine <=> L-Alanine + Hydrogen selenide. L-Selenocysteine + Reduced acceptor <=> Hydrogen selenide + L-Alanine + Acceptor (R03599, EC 4.4.1.16). Catalysed by selenocysteine lyase: scly (114854585).
  Hydrogen selenide <=> Selenophosphoric acid. ATP + Hydrogen selenide + H2O <=> AMP + Selenophosphoric acid + Orthophosphate (R03595, EC 2.7.9.3). Catalysed by selenide, water dikinase: sephs1 (114857613), sephs3 (114859188).
  Selenophosphoric acid <=> L-Selenocysteinyl-tRNA(Sec). O-Phosphoseryl-tRNA(Sec) + Selenophosphoric acid + H2O <=> L-Selenocysteinyl-tRNA(Sec) + 2 Orthophosphate (R08224, EC 2.9.1.2). Catalysed by O-phospho-L-seryl-tRNASec:L-selenocysteinyl-tRNA synthase: sepsecs (114868509).
  Linoleate <=> Phosphatidylcholine. Phosphatidylcholine + H2O <=> 1-Acyl-sn-glycero-3-phosphocholine + Linoleate (R07064, EC 3.1.1.4). Catalysed by secretory phospholipase A2: 114854607, pla2g12a, pla2g10, 114861990, pla2g1b, 114866541, pla2g3, proca1, pla2g12b; phospholipase B1, membrane-associated: plb1; cytosolic phospholipase A2: pla2g4ab, 114861077; calcium-independent phospholipase A2: pla2g6; HRAS-like suppressor 3: 114865067, 114865068, plaat1l.
  Glutaminyl-tRNA <=> L-Glutamine. ATP + L-Glutamine + tRNA(Gln) <=> AMP + Diphosphate + Glutaminyl-tRNA (R03652, EC 6.1.1.18). Catalysed by glutaminyl-tRNA synthetase: qars1 (114858279).
  L-Dopachrome <=> 5,6-Dihydroxyindole-2-carboxylate (R03673, EC 5.3.3.12). Catalysed by dopachrome tautomerase: dct (114847193).
  5,6-Dihydroxyindole-2-carboxylate <=> 5,6-Indolequinone-2-carboxylic acid. 2 5,6-Dihydroxyindole-2-carboxylate + Oxygen <=> 2 5,6-Indolequinone-2-carboxylic acid + 2 H2O (R08965, EC 1.14.18.-). Catalysed by tyrosinase-related protein 1: 114851386, tyrp1b (114861806).
  5,6-Dihydroxyindole <=> Indole-5,6-quinone. 2 5,6-Dihydroxyindole + Oxygen <=> 2 Indole-5,6-quinone + 2 H2O (R04884, EC 1.14.18.1). Catalysed by tyrosinase: tyr, 114868934.
  2-Dehydro-3-deoxy-L-fuconate <=> L-Fuconate. L-Fuconate <=> 2-Dehydro-3-deoxy-L-fuconate + H2O (R03688, EC 4.2.1.68). Catalysed by L-fuconate dehydratase: enosf1 (114853649).
  Aminoacetone <=> Methylglyoxal. Aminoacetone + H2O + Oxygen <=> Methylglyoxal + Ammonia + Hydrogen peroxide (R02529, EC 1.4.3.21, 1.4.3.4). Catalysed by monoamine oxidase: maoa, si:ch211-127i16.2; primary-amine oxidase: aoc2.
  Linoleoyl-CoA <=> gamma-Linolenoyl-CoA. Linoleoyl-CoA + 2 Ferrocytochrome b5 + Oxygen + 2 H+ <=> gamma-Linolenoyl-CoA + 2 Ferricytochrome b5 + 2 H2O (R03814, EC 1.14.19.3). Catalysed by acyl-CoA 6-desaturase (Delta-6 desaturase): fads2 (114856803).
  Phylloquinone <=> Phylloquinol. Phylloquinone + NADH + H+ <=> Phylloquinol + NAD+ (R03816, EC 1.6.5.2). Catalysed by NAD(P)H dehydrogenase (quinone): 114847802, nqo1.
  Tryparedoxin <=> Tryparedoxin disulfide. 2'-Deoxyribonucleoside diphosphate + Tryparedoxin disulfide + H2O <=> Ribonucleoside diphosphate + Tryparedoxin (R08363, EC 1.17.4.1). Catalysed by ribonucleoside-diphosphate reductase subunit M1: 114868225, 114869905; ribonucleoside-diphosphate reductase subunit M2: 114850000, rrm2b.
  Protein lysine <=> Protein N6-methyl-L-lysine. Protein lysine + S-Adenosyl-L-methionine <=> Protein N6-methyl-L-lysine + S-Adenosyl-L-homocysteine (R03875, EC 2.1.1.354, 2.1.1.355, 2.1.1.356, 2.1.1.357, 2.1.1.359, 2.1.1.360, 2.1.1.361, 2.1.1.367, 2.1.1.370, 2.1.1.371, 2.1.1.60). Catalysed by [histone H3]-lysine9 N-methyltransferase (ecotropic virus integration site 1 protein): mecom (114868635); [histone H3]-lysine4 N-trimethyltransferase ASH1L: 114843444, ash1l (114865435); [histone H3]-lysine4 N-trimethyltransferase MLL1: kmt2a (114867615); [histone H3]-lysine4 N-trimethyltransferase MLL2: kmt2d (114858181); [histone H3]-lysine4 N-trimethyltransferase MLL3: kmt2cb (114844982), 114853983; [histone H3]-lysine4 N-trimethyltransferase MLL5: kmt2e (114861452); [histone H3]-lysine9 N-trimethyltransferase SUV39H: suv39h1b (114859242); [histone H3]-lysine9 N-trimethyltransferase EHMT: 114862136, ehmt2 (114865958), ehmt1b (114867111); [histone H3]-lysine4 N-trimethyltransferase SETD1: setd1a (114860538), setd1ba (114866446); [histone H3]-lysine36 N-trimethyltransferase: setd2 (114843737); [histone H3]-lysine36 N-dimethyltransferase NSD2: nsd2 (114848547); [histone H3]-lysine4 N-dimethyltransferase / [histone H3]-lysine27 N-dimethyltransferase: nsd3 (114861815); [histone H3]-lysine4/36 N-trimethyltransferase SMYD: smyd2b (114850155), smyd2a (114851945), smyd3 (114852727), smyd1b (114862915), smyd1a (114866416); [histone H3]-lysine79 N-trimethyltransferase: dot1l (114853611); [histone H4]-lysine20 N-methyltransferase SETD8: kmt5ab (114862890), kmt5aa (114866997); [histone H3]-lysine27 N-trimethyltransferase EZH2: ezh2 (114852915); [histone H3]-lysine9 N-trimethyltransferase PRDM2: prdm2b (114856091), prdm2a (114858923); [histone H3]-lysine36 N-dimethyltransferase SETMAR: setmar (114856082); [histone H3]-lysine4 N-trimethyltransferase MLL4: kmt2bb (114843364), kmt2ba (114866253); [histone H3]-lysine36 N-dimethyltransferase NSD1: nsd1a (114864545), nsd1b (114869004); [histone H3]-lysine27 N-trimethyltransferase EZH1: ezh1 (114859794); [histone H3]-lysine9 N-trimethyltransferase SETDB2: setdb2 (114848581); calmodulin-lysine N-methyltransferase: camkmt (114870353); [histone H4]-lysine20 N-methyltransferase PRDM6: prdm6 (114861706); [histone H3]-lysine4 N-trimethyltransferase PRDM7/9: 114845477; [histone H3]-lysine9 N-methyltransferase: prdm16 (114858910).
  Protein N6-methyl-L-lysine <=> Protein N6,N6-dimethyl-L-lysine. S-Adenosyl-L-methionine + Protein N6-methyl-L-lysine <=> S-Adenosyl-L-homocysteine + Protein N6,N6-dimethyl-L-lysine (R04866, EC 2.1.1.354, 2.1.1.355, 2.1.1.356, 2.1.1.357, 2.1.1.359, 2.1.1.360, 2.1.1.362, 2.1.1.370, 2.1.1.371, 2.1.1.60). Catalysed by [histone H3]-lysine4 N-trimethyltransferase ASH1L: 114843444, ash1l; [histone H3]-lysine4 N-trimethyltransferase MLL1: kmt2a; [histone H3]-lysine4 N-trimethyltransferase MLL2: kmt2d; [histone H3]-lysine4 N-trimethyltransferase MLL3: kmt2cb, 114853983; [histone H3]-lysine4 N-trimethyltransferase MLL5: kmt2e; [histone H3]-lysine9 N-trimethyltransferase SUV39H: suv39h1b; [histone H3]-lysine9 N-trimethyltransferase EHMT: 114862136, ehmt2, ehmt1b; [histone H3]-lysine4 N-trimethyltransferase SETD1: setd1a, setd1ba; [histone H3]-lysine36 N-trimethyltransferase: setd2; [histone H3]-lysine36 N-dimethyltransferase NSD2: nsd2; [histone H3]-lysine4 N-dimethyltransferase / [histone H3]-lysine27 N-dimethyltransferase: nsd3; [histone H3]-lysine4/36 N-trimethyltransferase SMYD: smyd2b, smyd2a, smyd3, smyd1b, smyd1a; [histone H3]-lysine79 N-trimethyltransferase: dot1l; [histone H4]-N-methyl-L-lysine20 N-methyltransferase: kmt5b (114852062); [histone H3]-lysine27 N-trimethyltransferase EZH2: ezh2; [histone H3]-lysine9 N-trimethyltransferase PRDM2: prdm2b, prdm2a; [histone H3]-lysine36 N-dimethyltransferase SETMAR: setmar; [histone H3]-lysine4 N-trimethyltransferase MLL4: kmt2bb, kmt2ba; [histone H3]-lysine36 N-dimethyltransferase NSD1: nsd1a, nsd1b; [histone H3]-lysine27 N-trimethyltransferase EZH1: ezh1; [histone H3]-lysine9 N-trimethyltransferase SETDB2: setdb2; calmodulin-lysine N-methyltransferase: camkmt; [histone H3]-lysine4 N-trimethyltransferase PRDM7/9: 114845477.
  Protein N6,N6-dimethyl-L-lysine <=> Protein N6,N6,N6-trimethyl-L-lysine. S-Adenosyl-L-methionine + Protein N6,N6-dimethyl-L-lysine <=> S-Adenosyl-L-homocysteine + Protein N6,N6,N6-trimethyl-L-lysine (R04867, EC 2.1.1.354, 2.1.1.355, 2.1.1.356, 2.1.1.359, 2.1.1.360, 2.1.1.366, 2.1.1.60). Catalysed by [histone H3]-lysine4 N-trimethyltransferase ASH1L: 114843444, ash1l; [histone H3]-lysine4 N-trimethyltransferase MLL1: kmt2a; [histone H3]-lysine4 N-trimethyltransferase MLL2: kmt2d; [histone H3]-lysine4 N-trimethyltransferase MLL3: kmt2cb, 114853983; [histone H3]-lysine4 N-trimethyltransferase MLL5: kmt2e; [histone H3]-lysine9 N-trimethyltransferase SUV39H: suv39h1b; [histone H3]-lysine9 N-trimethyltransferase EHMT: 114862136, ehmt2, ehmt1b; [histone H3]-N6,N6-dimethyl-lysine9 N-methyltransferase: setdb1b (114842555); [histone H3]-lysine4 N-trimethyltransferase SETD1: setd1a, setd1ba; [histone H3]-lysine36 N-trimethyltransferase: setd2; [histone H3]-lysine36 N-dimethyltransferase NSD2: nsd2; [histone H3]-lysine4 N-dimethyltransferase / [histone H3]-lysine27 N-dimethyltransferase: nsd3; [histone H3]-lysine4/36 N-trimethyltransferase SMYD: smyd2b, smyd2a, smyd3, smyd1b, smyd1a; [histone H3]-lysine79 N-trimethyltransferase: dot1l; [histone H3]-lysine27 N-trimethyltransferase EZH2: ezh2; [histone H3]-lysine9 N-trimethyltransferase PRDM2: prdm2b, prdm2a; [histone H3]-lysine4 N-trimethyltransferase MLL4: kmt2bb, kmt2ba; [histone H3]-lysine36 N-dimethyltransferase NSD1: nsd1a, nsd1b; [histone H3]-lysine27 N-trimethyltransferase EZH1: ezh1; [histone H3]-lysine9 N-trimethyltransferase SETDB2: setdb2; calmodulin-lysine N-methyltransferase: camkmt; [histone H3]-lysine4 N-trimethyltransferase PRDM7/9: 114845477.
  Glutaminyl-tRNA <=> L-Glutamyl-tRNA(Gln). Glutaminyl-tRNA + L-Glutamate + Orthophosphate + ADP <=> L-Glutamyl-tRNA(Gln) + L-Glutamine + ATP + H2O (R03905, EC 6.3.5.7). Catalysed by aspartyl-tRNA(Asn)/glutamyl-tRNA(Gln) amidotransferase subunit A: qrsl1 (114848794); aspartyl-tRNA(Asn)/glutamyl-tRNA(Gln) amidotransferase subunit B: gatb (114859039); aspartyl-tRNA(Asn)/glutamyl-tRNA(Gln) amidotransferase subunit C: gatc (114862235).
  Chondroitin <=> Dermatan (R04104, EC 5.1.3.19). Catalysed by chondroitin-glucuronate 5-epimerase: dse (114849682), 114853808.
  3-Hydroxyisovaleryl-CoA <=> 3-Methylcrotonyl-CoA. 3-Hydroxyisovaleryl-CoA <=> 3-Methylcrotonyl-CoA + H2O (R04137, EC 4.2.1.17). Catalysed by enoyl-CoA hydratase: echs1; enoyl-CoA hydratase / 3-hydroxyacyl-CoA dehydrogenase / 3,2-trans-enoyl-CoA isomerase: ehhadh; enoyl-CoA hydratase / long-chain 3-hydroxyacyl-CoA dehydrogenase: hadhab.
  2-Acyl-1-alkyl-sn-glycero-3-phosphate <=> 1-Alkyl-2-acylglycerol. 2-Acyl-1-alkyl-sn-glycero-3-phosphate + H2O <=> 1-Alkyl-2-acylglycerol + Orthophosphate (R04162, EC 3.1.3.4). Catalysed by phospholipid phosphatase: 114844874, plpp2a, 114851897, plpp3, plpp2b, ppap2d, 114861531, plpp1a.
  Globoside <=> alpha-D-Galactosyl-(1->4)-beta-D-galactosyl-(1->4)-beta-D-glucosyl-(1<->1)-ceramide. alpha-D-Galactosyl-(1->4)-beta-D-galactosyl-(1->4)-beta-D-glucosyl-(1<->1)-ceramide + N-Acetyl-D-galactosamine <=> Globoside + H2O (R04184, EC 3.2.1.52). Catalysed by hexosaminidase: hexa, hexb.
  alpha-D-Galactosyl-(1->4)-beta-D-galactosyl-(1->4)-beta-D-glucosyl-(1<->1)-ceramide <=> Lactosylceramide. alpha-D-Galactosyl-(1->4)-beta-D-galactosyl-(1->4)-beta-D-glucosyl-(1<->1)-ceramide + H2O <=> D-Galactose + Lactosylceramide (R03618, EC 3.2.1.22). Catalysed by alpha-galactosidase: gla.
  (2S,3S)-3-Hydroxy-2-methylbutanoyl-CoA <=> 2-Methylacetoacetyl-CoA. (2S,3S)-3-Hydroxy-2-methylbutanoyl-CoA + NAD+ <=> 2-Methylacetoacetyl-CoA + NADH + H+ (R04203, EC 1.1.1.178, 1.1.1.35). Catalysed by 3-hydroxyacyl-CoA dehydrogenase: hadh; enoyl-CoA hydratase / 3-hydroxyacyl-CoA dehydrogenase / 3,2-trans-enoyl-CoA isomerase: ehhadh; 3-hydroxyacyl-CoA dehydrogenase / 3-hydroxy-2-methylbutyryl-CoA dehydrogenase: hsd17b10 (114859022).
  (2S,3S)-3-Hydroxy-2-methylbutanoyl-CoA <=> 2-Methylbut-2-enoyl-CoA. (2S,3S)-3-Hydroxy-2-methylbutanoyl-CoA <=> 2-Methylbut-2-enoyl-CoA + H2O (R04204, EC 4.2.1.17). Catalysed by enoyl-CoA hydratase: echs1; enoyl-CoA hydratase / 3-hydroxyacyl-CoA dehydrogenase / 3,2-trans-enoyl-CoA isomerase: ehhadh; enoyl-CoA hydratase / long-chain 3-hydroxyacyl-CoA dehydrogenase: hadhab.
  2-Methylbut-2-enoyl-CoA <=> (S)-2-Methylbutanoyl-CoA. (S)-2-Methylbutanoyl-CoA + Acceptor <=> 2-Methylbut-2-enoyl-CoA + Reduced acceptor (R03172, EC 1.3.8.1, 1.3.8.5, 1.3.8.7). Catalysed by butyryl-CoA dehydrogenase: acads; acyl-CoA dehydrogenase: acadm; short-chain 2-methylacyl-CoA dehydrogenase: acadsb.
  2-Aminoethylphosphonate <=> CMP-2-aminoethylphosphonate. CTP + 2-Aminoethylphosphonate <=> Diphosphate + CMP-2-aminoethylphosphonate (R04247, EC 2.7.7.14). Catalysed by ethanolamine-phosphate cytidylyltransferase: 114859956, pcyt2.
  CMP-2-aminoethylphosphonate <=> Diacylglyceryl-2-aminoethylphosphonate. CMP-2-aminoethylphosphonate + 1,2-Diacyl-sn-glycerol <=> CMP + Diacylglyceryl-2-aminoethylphosphonate (R04920, EC 2.7.8.1). Catalysed by ethanolaminephosphotransferase: selenoi; choline/ethanolamine phosphotransferase: cept1b.
  trans-3-Hydroxy-L-proline <=> 1-Pyrroline-2-carboxylate. trans-3-Hydroxy-L-proline <=> 1-Pyrroline-2-carboxylate + H2O (R04374, EC 4.2.1.77). Catalysed by trans-L-3-hydroxyproline dehydratase: 114850092.
  1-(1-Alkenyl)-sn-glycero-3-phosphoethanolamine <=> O-1-Alk-1-enyl-2-acyl-sn-glycero-3-phosphoethanolamine. Acyl-CoA + 1-(1-Alkenyl)-sn-glycero-3-phosphoethanolamine <=> CoA + O-1-Alk-1-enyl-2-acyl-sn-glycero-3-phosphoethanolamine (R04413, EC 2.3.1.121). Catalysed by lysophospholipid acyltransferase: lpcat4.
  O-1-Alk-1-enyl-2-acyl-sn-glycero-3-phosphoethanolamine <=> 1-Alkyl-2-acylglycerophosphoethanolamine. 1-Alkyl-2-acylglycerophosphoethanolamine + 2 Ferrocytochrome b5 + Oxygen + 2 H+ <=> O-1-Alk-1-enyl-2-acyl-sn-glycero-3-phosphoethanolamine + 2 Ferricytochrome b5 + 2 H2O (R04571, EC 1.14.19.77). Catalysed by plasmanylethanolamine desaturase: peds1a (114857162), peds1b (114858657).
  O-1-Alk-1-enyl-2-acyl-sn-glycero-3-phosphoethanolamine <=> 1-Alkenyl-2-acylglycerol. O-1-Alk-1-enyl-2-acyl-sn-glycero-3-phosphoethanolamine + CMP <=> 1-Alkenyl-2-acylglycerol + CDP-ethanolamine (R07384, EC 2.7.8.1). Catalysed by ethanolaminephosphotransferase: selenoi; choline/ethanolamine phosphotransferase: cept1b.
  O-1-Alk-1-enyl-2-acyl-sn-glycero-3-phosphoethanolamine <=> 2-Acyl-1-(1-alkenyl)-sn-glycero-3-phosphate. O-1-Alk-1-enyl-2-acyl-sn-glycero-3-phosphoethanolamine + H2O <=> 2-Acyl-1-(1-alkenyl)-sn-glycero-3-phosphate + Ethanolamine (R07385, EC 3.1.4.4). Catalysed by phospholipase D1/2: pld1a, pld1b, pld2; phospholipase D3/4: 114848933, pld7, pld3.
  Phosphatidylinositol-3,4,5-trisphosphate <=> 1-Phosphatidyl-D-myo-inositol 4,5-bisphosphate. Phosphatidylinositol-3,4,5-trisphosphate + H2O <=> 1-Phosphatidyl-D-myo-inositol 4,5-bisphosphate + Orthophosphate (R04513, EC 3.1.3.67). Catalysed by phosphatidylinositol-3,4,5-trisphosphate 3-phosphatase and dual-specificity protein phosphatase PTEN: 114842187, ptenb.
  Phosphatidylinositol-3,4,5-trisphosphate <=> 1-Phosphatidyl-D-myo-inositol 4,5-bisphosphate. ATP + 1-Phosphatidyl-D-myo-inositol 4,5-bisphosphate <=> ADP + Phosphatidylinositol-3,4,5-trisphosphate (R04545, EC 2.7.1.153). Catalysed by phosphatidylinositol-4,5-bisphosphate 3-kinase catalytic subunit alpha/beta/delta: 114844354, 114853447, pik3cd (114858572), pik3cb (114867958); phosphatidylinositol-4,5-bisphosphate 3-kinase catalytic subunit gamma: si:rp71-17i16.5 (114859383), pik3cg (114861301).
  D-Galactosyl-N-acetyl-D-galactosaminyl-(N-acetylneuraminyl)-D-galactosyl-D-glucosylceramide <=> N-Acetyl-D-galactosaminyl-(N-acetylneuraminyl)-D-galactosyl-D-glucosylceramide. D-Galactosyl-N-acetyl-D-galactosaminyl-(N-acetylneuraminyl)-D-galactosyl-D-glucosylceramide + H2O <=> N-Acetyl-D-galactosaminyl-(N-acetylneuraminyl)-D-galactosyl-D-glucosylceramide + D-Galactose (R04633, EC 3.2.1.23). Catalysed by beta-galactosidase: glb1.
  N-Acetyl-D-galactosaminyl-(N-acetylneuraminyl)-D-galactosyl-D-glucosylceramide <=> GM3. N-Acetyl-D-galactosaminyl-(N-acetylneuraminyl)-D-galactosyl-D-glucosylceramide + H2O <=> GM3 + N-Acetyl-D-galactosamine (R04586, EC 3.2.1.52). Catalysed by hexosaminidase: hexa, hexb.
  GM3 <=> Lactosylceramide. Lactosylceramide + N-Acetylneuraminate <=> GM3 + H2O (R03491, EC 3.2.1.18). Catalysed by sialidase-1: neu1; sialidase-2/3/4: neu4, 114869653.
  17alpha,21-Dihydroxy-5beta-pregnane-3,11,20-trione <=> Cortisone. 17alpha,21-Dihydroxy-5beta-pregnane-3,11,20-trione + NADP+ <=> Cortisone + NADPH + H+ (R02893, EC 1.3.1.3). Catalysed by 3-oxo-5-beta-steroid 4-dehydrogenase: 114857915, 114862576.
  Dihydrocortisol <=> Cortisol. Dihydrocortisol + NADP+ <=> Cortisol + NADPH + H+ (R02841, EC 1.3.1.3). Catalysed by 3-oxo-5-beta-steroid 4-dehydrogenase: 114857915, 114862576.
  21-Deoxycortisol <=> 11beta-Hydroxyprogesterone. 21-Deoxycortisol + [Oxidized NADPH---hemoprotein reductase] + H2O <=> 11beta-Hydroxyprogesterone + [Reduced NADPH---hemoprotein reductase] + Oxygen (R04852, EC 1.14.14.19). Catalysed by steroid 17alpha-monooxygenase / 17alpha-hydroxyprogesterone deacetylase: cyp17a1, 114851252.
  5-Hydroxyindoleacetaldehyde <=> 5-Hydroxyindoleacetate. 5-Hydroxyindoleacetaldehyde + NAD+ + H2O <=> 5-Hydroxyindoleacetate + H+ + NADH (R04903, EC 1.2.1.3). Catalysed by aldehyde dehydrogenase (NAD+): 114843283, aldh16a1, 114867671, 114867672, aldh3a2b; aldehyde dehydrogenase family 9 member A1: aldh9a1b, aldh9a1a.1; aldehyde dehydrogenase family 7 member A1: aldh7a1.
  5-Hydroxyindoleacetaldehyde <=> 5-Hydroxyindoleacetate. 5-Hydroxyindoleacetaldehyde + Oxygen + H2O <=> 5-Hydroxyindoleacetate + Hydrogen peroxide (R04904, EC 1.2.3.1). Catalysed by aldehyde oxidase: aox6.
  5-Hydroxykynurenamine <=> 4,6-Dihydroxyquinoline. 5-Hydroxykynurenamine + H2O + Oxygen <=> 4,6-Dihydroxyquinoline + Ammonia + Hydrogen peroxide + H2O (R04908, EC 1.4.3.4). Catalysed by monoamine oxidase: maoa, si:ch211-127i16.2.
  5-Hydroxykynurenamine <=> 5-Hydroxykynurenine. 5-Hydroxykynurenamine + CO2 <=> 5-Hydroxykynurenine (R04909, EC 4.1.1.28). Catalysed by aromatic-L-amino-acid/L-tryptophan decarboxylase: ddc.
  Se-Methyl-L-selenocysteine <=> Methaneselenol. Se-Methyl-L-selenocysteine + H2O <=> Pyruvate + Ammonia + Methaneselenol (R09366, EC 4.4.1.1, 4.4.1.13). Catalysed by kynurenine---oxoglutarate transaminase / cysteine-S-conjugate beta-lyase / glutamine---phenylpyruvate transaminase: 114853470, 114866668; cystathionine gamma-lyase: cth.
  L-Selenocystathionine <=> Selenohomocysteine. L-Selenocystathionine + H2O <=> Selenohomocysteine + Ammonia + Pyruvate (R04941, EC 4.4.1.13). Catalysed by kynurenine---oxoglutarate transaminase / cysteine-S-conjugate beta-lyase / glutamine---phenylpyruvate transaminase: 114853470, 114866668.
  Selenohomocysteine <=> L-Selenomethionine. Selenohomocysteine + 5-Methyltetrahydropteroyltri-L-glutamate <=> L-Selenomethionine + Tetrahydropteroyltri-L-glutamate (R09365, EC 2.1.1.13). Catalysed by 5-methyltetrahydrofolate--homocysteine methyltransferase: mtr.
  L-Selenomethionine <=> Methaneselenol. L-Selenomethionine + H2O <=> Methaneselenol + Ammonia + 2-Oxobutanoate (R04770, EC 4.4.1.1). Catalysed by cystathionine gamma-lyase: cth.
  L-Selenomethionine <=> Selenomethionyl-tRNA(Met). ATP + L-Selenomethionine + tRNA(Met) <=> AMP + Diphosphate + Selenomethionyl-tRNA(Met) (R04773, EC 6.1.1.10). Catalysed by methionyl-tRNA synthetase: mars1 (114855707), mars2 (114864163).
  D-Urobilinogen <=> Bilirubin beta-diglucuronide. Bilirubin beta-diglucuronide + 2 H2O + 3 Reduced acceptor <=> D-Urobilinogen + 2 D-Glucuronate + 3 Acceptor (R04979, EC 3.2.1.31). Catalysed by beta-glucuronidase: gusb.
  GA1 <=> GA2. GA1 + H2O <=> GA2 + D-Galactose (R05112, EC 3.2.1.23). Catalysed by beta-galactosidase: glb1.
  GA2 <=> Lactosylceramide. GA2 + H2O <=> Lactosylceramide + N-Acetyl-D-galactosamine (R03492, EC 3.2.1.52). Catalysed by hexosaminidase: hexa, hexb.
  trans-3-Chloroacrylic acid <=> trans-3-Chloroallyl aldehyde. trans-3-Chloroallyl aldehyde + H2O <=> trans-3-Chloroacrylic acid + 2 H+ (R05237, EC 1.2.1.3). Catalysed by aldehyde dehydrogenase (NAD+): 114843283, aldh16a1, 114867671, 114867672, aldh3a2b.
  trans-3-Chloroallyl aldehyde <=> trans-3-Chloro-2-propene-1-ol. trans-3-Chloro-2-propene-1-ol + NAD+ <=> trans-3-Chloroallyl aldehyde + NADH + H+ (R05233, EC 1.1.1.1). Catalysed by S-(hydroxymethyl)glutathione dehydrogenase / alcohol dehydrogenase: 114848175, 114848176, 114848345, 114864470.
  cis-3-Chloroacrylic acid <=> cis-3-Chloroallyl aldehyde. cis-3-Chloroallyl aldehyde + H2O <=> cis-3-Chloroacrylic acid + 2 H+ (R05238, EC 1.2.1.3). Catalysed by aldehyde dehydrogenase (NAD+): 114843283, aldh16a1, 114867671, 114867672, aldh3a2b.
  cis-3-Chloroallyl aldehyde <=> cis-3-Chloro-2-propene-1-ol. cis-3-Chloro-2-propene-1-ol + NAD+ <=> cis-3-Chloroallyl aldehyde + NADH + H+ (R05234, EC 1.1.1.1). Catalysed by S-(hydroxymethyl)glutathione dehydrogenase / alcohol dehydrogenase: 114848175, 114848176, 114848345, 114864470.
  Chloroacetic acid <=> Chloroacetaldehyde. Chloroacetaldehyde + NAD+ + H2O <=> Chloroacetic acid + NADH + H+ (R05286, EC 1.2.1.3). Catalysed by aldehyde dehydrogenase (NAD+): 114843283, aldh16a1, 114867671, 114867672, aldh3a2b.
  cis-2-Chloro-4-carboxymethylenebut-2-en-1,4-olide <=> 2-Chloromaleylacetate. cis-2-Chloro-4-carboxymethylenebut-2-en-1,4-olide + H2O <=> 2-Chloromaleylacetate (R05511, EC 3.1.1.45). Catalysed by carboxymethylenebutenolidase: cmbl.
  Reduced riboflavin <=> Riboflavin. Reduced riboflavin + NADP+ <=> Riboflavin + NADPH + H+ (R05707, EC 1.5.1.30). Catalysed by biliverdin reductase / flavin reductase: blvrb.
  1-Phosphatidyl-1D-myo-inositol 3,5-bisphosphate <=> 1-Phosphatidyl-1D-myo-inositol 3-phosphate. ATP + 1-Phosphatidyl-1D-myo-inositol 3-phosphate <=> ADP + 1-Phosphatidyl-1D-myo-inositol 3,5-bisphosphate (R05802, EC 2.7.1.150). Catalysed by 1-phosphatidylinositol-3-phosphate 5-kinase: pikfyve (114847707).
  Sialyl-Tn antigen <=> Tn antigen. CMP-N-acetylneuraminate + Tn antigen <=> CMP + Sialyl-Tn antigen (R05911, EC 2.4.3.3). Catalysed by alpha-N-acetylgalactosaminide alpha-2,6-sialyltransferase (sialyltransferase 7A): 114845806.
  GT1aalpha <=> GD1a. CMP-N-acetylneuraminate + GD1a <=> CMP + GT1aalpha (R05945). Catalysed by N-acetylgalactosaminide alpha-2,6-sialyltransferase (sialyltransferase 7F): st6galnac6 (114867099).
  GQ1balpha <=> GT1b. CMP-N-acetylneuraminate + GT1b <=> CMP + GQ1balpha (R05951). Catalysed by N-acetylgalactosaminide alpha-2,6-sialyltransferase (sialyltransferase 7F): st6galnac6.
  GD1a <=> GM1b. CMP-N-acetylneuraminate + GM1b <=> CMP + GD1a (R05959, EC 2.4.3.7). Catalysed by N-acetylgalactosaminide alpha-2,6-sialyltransferase (sialyltransferase 7C): st6galnac3; N-acetylgalactosaminide alpha-2,6-sialyltransferase (sialyltransferase 7D): st6galnac4; N-acetylgalactosaminide alpha-2,6-sialyltransferase (sialyltransferase 7E): st6galnac5a (114844485), st6galnac5b (114854398); N-acetylgalactosaminide alpha-2,6-sialyltransferase (sialyltransferase 7F): st6galnac6.
  Forssman antigen <=> Globoside. UDP-N-acetyl-D-galactosamine + Globoside <=> UDP + Forssman antigen (R05965, EC 2.4.1.88). Catalysed by globoside alpha-N-acetylgalactosaminyltransferase: 114852344, 114852345, 114860876.
  Forssman antigen <=> Globoside. H2O + Forssman antigen <=> N-Acetyl-D-galactosamine + Globoside (R05966, EC 3.2.1.49). Catalysed by alpha-N-acetylgalactosaminidase: naga (114850166).
  L-Allothreonine <=> Glycine. L-Allothreonine <=> Glycine + Acetaldehyde (R06171, EC 4.1.2.48). Catalysed by threonine aldolase: tha1.
  20-HETE <=> Arachidonate. Arachidonate + [Reduced NADPH---hemoprotein reductase] + Oxygen <=> 20-HETE + [Oxidized NADPH---hemoprotein reductase] + H2O (R07041, EC 1.14.14.80). Catalysed by long-chain fatty acid omega-monooxygenase: cyp2u1 (114862387).
  11H-14,15-EETA <=> 15(S)-HPETE. 15(S)-HPETE <=> 11H-14,15-EETA (R07043, EC 1.14.14.1). Catalysed by cytochrome P450 family 2 subfamily J: 114852938, 114853161, 114853162, 114853163, 114854720, 114854721, 114854722, 114854723.
  15(S)-HPETE <=> Arachidonate. Arachidonate + Oxygen <=> 15(S)-HPETE (R01593, EC 1.13.11.33). Catalysed by arachidonate 15-lipoxygenase (second type) / 8-lipoxygenase (S-type): 114856233, 114863291, 114863312, 114863328, 114863344, 114863360, 114863402, 114867365, zgc:152891.
  15(S)-HPETE <=> (15S)-15-Hydroxy-5,8,11-cis-13-trans-eicosatetraenoate. 2 Glutathione + 15(S)-HPETE <=> Glutathione disulfide + (15S)-15-Hydroxy-5,8,11-cis-13-trans-eicosatetraenoate + H2O (R07035, EC 1.11.1.12). Catalysed by phospholipid-hydroperoxide glutathione peroxidase: 114845018, gpx4a.
  15(S)-HPETE <=> 15H-11,12-EETA (R07042, EC 1.14.14.1). Catalysed by cytochrome P450 family 2 subfamily J: 114852938, 114853161, 114853162, 114853163, 114854720, 114854721, 114854722, 114854723.
  15H-11,12-EETA <=> 11,12,15-THETA. 15H-11,12-EETA + H2O <=> 11,12,15-THETA (R07044, EC 1.14.14.1). Catalysed by cytochrome P450 family 2 subfamily J: 114852938, 114853161, 114853162, 114853163, 114854720, 114854721, 114854722, 114854723.
  11H-14,15-EETA <=> 11,14,15-THETA. 11H-14,15-EETA + H2O <=> 11,14,15-THETA (R07045, EC 1.14.14.1). Catalysed by cytochrome P450 family 2 subfamily J: 114852938, 114853161, 114853162, 114853163, 114854720, 114854721, 114854722, 114854723.
  19(S)-HETE <=> Arachidonate. Arachidonate + [Reduced NADPH---hemoprotein reductase] + Oxygen <=> 19(S)-HETE + [Oxidized NADPH---hemoprotein reductase] + H2O (R07046, EC 1.14.14.1, 1.14.14.80). Catalysed by cytochrome P450 family 2 subfamily J: 114852938, 114853161, 114853162, 114853163, 114854720, 114854721, 114854722, 114854723; long-chain fatty acid omega-monooxygenase: cyp2u1.
  9(10)-EpOME <=> Linoleate. Linoleate + Oxygen + NADPH + H+ <=> 9(10)-EpOME + NADP+ + H2O (R07055, EC 1.14.14.1). Catalysed by cytochrome P450 family 2 subfamily J: 114852938, 114853161, 114853162, 114853163, 114854720, 114854721, 114854722, 114854723; cytochrome P450 family 3 subfamily A: 114858441, 114858446, 114859104, 114859105, 114870618, 114870620.

This pathway is Metabolic pathways - Betta splendens (Siamese fighting fish).
KEGG pathway bspl01100
